rosmarinic acid biosynthesis II in Brevundimonas naejangsanensis
Subsystem of Brevundimonas-naejangsanensis (paromita98/RECONSTRUCTION-OF-GENOME-SCALE-METABOLIC-MODEL), a genome-scale metabolic model of Brevundimonas naejangsanensis. It holds 7 reactions and 2 genes.

1. Phenyllactate:NAD+ oxidoreductase, EC 1.1.1.110, 1.1.1.222
   NAD + PLCT <=> H+ + NADH + Phenylpyruvate  (cytosol)

2. Phenyllactate:NADP+ oxidoreductase, EC 1.1.1.110, 1.1.1.222
   NADP + PLCT <=> H+ + NADPH + Phenylpyruvate  (cytosol)

3. L-Tyrosine,tetrahydrobiopterin:oxygen oxidoreductase (3-hydroxylating), EC 1.14.16.2
   O2 + L-Tyrosine + Tetrahydrobiopterin => H2O + Dihydrobiopterin + L-Dopa  (cytosol)

4. 3,4-Dihydroxy-L-phenylalanine:2-oxoglutarate aminotransferase, EC 2.6.1.49
   2-Oxoglutarate + L-Dopa <=> L-Glutamate + 3-(3,4-Dihydroxyphenyl)pyruvate  (cytosol)
   Genes: NZ_CP032707_1_1326557_1327960 or NZ_CP032707_1_2027115_2025832

5. 4-hydroxyphenyllactate:NAD+ oxidoreductase, EC 1.1.1.110, 1.1.1.222
   NAD + HPL <=> H+ + NADH + p-hydroxyphenylpyruvate  (cytosol)

6. 4-Hydroxyphenyllactate:NADP+ oxidoreductase, EC 1.1.1.110, 1.1.1.222
   NADP + HPL <=> H+ + NADPH + p-hydroxyphenylpyruvate  (cytosol)

7. L-tyrosine,tetrahydrobiopterin:oxygen oxidoreductase(3-hydroxylating), EC 1.14.16.2
   O2 + L-Tyrosine + Tetrahydrobiopterin => L-Dopa + 4a-Hydroxytetrahydrobiopterin  (cytosol)

Genes: NZ_CP032707_1_1326557_1327960, NZ_CP032707_1_2027115_2025832